SRR9206322.asm1 (Gibbons-Lab/2021_microbiome_course_data): Xylan Metabolism
Organism: an organism or community that the file does not name
4 reactions and 2 genes.
The model file names no subsystems; reactions are grouped by the subsystem or pathway that their identifiers have in BiGG, VMH, KEGG or MetaCyc, so a group may be only a fragment of its pathway.

reaction | equation | compartment | EC | gene rule | PMID
Alpha-glucuronidase, de-branching xylan | H2O + Xylan (4 backbone units, 1 glcur side chain) <-> D-Glucuronate + Xylotetraose | cytosol | - | - | -
Exo-xylosidase | 3 H2O + Xylotetraose <-> 4 D-Xylose | cytosol | - | k141_14_19 or k141_32_20 | -
Exo-xylosidase | 2 H2O + Xylotriose <-> 3 D-Xylose | cytosol | - | k141_14_19 or k141_32_20 | -
Exo-xylosidase | H2O + Xylobiose <-> 2 D-Xylose | cytosol | - | k141_14_19 or k141_32_20 | -